Model Exported from COBRA Toolbox (emilpaulitz/PCM): Pyruvate metabolism
Organism: Arabidopsis thaliana
16 reactions and 11 genes.

1. succinate:quinone oxidoreductase, EC 1.3.5.1
   Quinone + Succinate → 2 H+, proton + Fumarate + Hydroquinone  (chloroplast)
   KEGG R02164; MetaNetX MNXR107340
   Note: Imported from aragem model, gpr from Uniprot

2. pyruvate:pyruvate acetaldehydetransferase (decarboxylating);, EC 2.2.1.6
   2 Pyruvate + H+, proton → CO2, carbon dioxide + 2-Acetolactate  (chloroplast)
   Rhea 25249, 25250; KEGG R00006; MetaNetX MNXR146819

3. acetyl adenylate:CoA acetyltransferase, EC 6.2.1.1
   Coenzyme A + Acetyl adenylate ⇌ Adenosine 5-monophosphate + [FA0705] CoA 2:0 [Acetyl coenzyme A] + 2 H+, proton  (chloroplast)
   Genes: LOC112286963
   KEGG R00236; MetaNetX MNXR189030

4. acetyl-CoA:3-methyl-2-oxobutanoate C-acetyltransferase (thioester-hydrolysing, carboxymethyl-forming);, EC 2.3.3.13
   H2O, water + [FA0705] CoA 2:0 [Acetyl coenzyme A] + 3-Methyl-2-oxobutanoate → Coenzyme A + H+, proton + alpha-Isopropylmalate  (chloroplast)
   Genes: LOC112280084 or LOC112281412
   Rhea 21524, 21525; KEGG R01213; MetaNetX MNXR188277

5. ATP:acetate adenylyltransferase, EC 6.2.1.1
   Adenosine 5-triphosphate + Acetate + 2 H+, proton ⇌ Diphosphate, Pyrophosphate + Acetyl adenylate  (chloroplast)
   Genes: LOC112286963
   Rhea 58136, 58137; KEGG R00316; MetaNetX MNXR189032

6. (R)-S-Lactoylglutathione methylglyoxal-lyase (isomerizing), EC 4.4.1.5
   (R)-S-Lactoylglutathione ⇌ Glutathione + H+, proton + Methylglyoxal  (chloroplast)
   Genes: AT1G67280
   Rhea 19069, 19070; KEGG R02530; MetaNetX MNXR100355

7. acetaldehyde:NAD+ oxidoreductase (CoA-acetylating), EC 1.2.1.10
   Nicotinamide adenine dinucleotide + Coenzyme A + Acetaldehyde ⇌ Nicotinamide adenine dinucleotide - reduced + [FA0705] CoA 2:0 [Acetyl coenzyme A] + H+, proton  (chloroplast)
   Rhea 23288, 23289; KEGG R00228; MetaNetX MNXR190509
   Note: Imported from aragem model, gpr from Uniprot

8. phosphate:oxaloacetate carboxy-lyase (adding phosphate;phosphoenolpyruvate-forming), EC 4.1.1.31
   Orthophosphate + Oxaloacetate + H+, proton → H2O, water + CO2, carbon dioxide + Phosphoenolpyruvate  (chloroplast)
   KEGG R00345; MetaNetX MNXR103096
   Note: Imported from aragem model, gpr from Uniprot

9. acetaldehyde:NAD+ oxidoreductase, EC 1.2.1.3, 1.2.1.5
   H2O, water + Nicotinamide adenine dinucleotide + Acetaldehyde → Nicotinamide adenine dinucleotide - reduced + Acetate + 2 H+, proton  (chloroplast)
   Genes: ALDH3I1
   Rhea 25294, 25295; KEGG R00710; MetaNetX MNXR95749
   Note: Imported from aragem model, gpr from Uniprot

10. acetaldehyde:NADP+ oxidoreductase, EC 1.2.1.4, 1.2.1.5
   H2O, water + Nicotinamide adenine dinucleotide phosphate + Acetaldehyde → Nicotinamide adenine dinucleotide phosphate - reduced + Acetate + 2 H+, proton  (chloroplast)
   Rhea 25298, 25299; KEGG R00711; MetaNetX MNXR95750
   Note: Imported from aragem model, gpr from Uniprot

11. (S)-malate hydro-lyase (fumarate-forming), EC 4.2.1.2
   Malate ⇌ H2O, water + Fumarate  (chloroplast)
   Genes: A0A178U603
   Rhea 12460, 12461; KEGG R01082; MetaNetX MNXR99705
   Note: Imported from aragem model, gpr from Uniprot

12. pyruvaldehyde:NAD+ oxidoreductase;, EC 1.2.1.22, 1.2.1.23
   H2O, water + Nicotinamide adenine dinucleotide + Methylglyoxal → Nicotinamide adenine dinucleotide - reduced + Pyruvate + 2 H+, proton  (chloroplast)
   Genes: GRMZM2G060800_T02.CDS or GRMZM2G060800_T01.CDS
   Rhea 52004, 52005; KEGG R00203; MetaNetX MNXR106430
   Note: Evidence and GPR from Uniprot or BRENDA

13. ATP:pyruvate,water phosphotransferase, EC 2.7.9.2
   H2O, water + Adenosine 5-triphosphate + Pyruvate → Orthophosphate + Adenosine 5-monophosphate + Phosphoenolpyruvate + 2 H+, proton  (chloroplast)
   Genes: GRMZM2G412611_T01.CDS
   Rhea 11364, 11365; KEGG R00199; MetaNetX MNXR103140
   Note: Evidence and GPR from Uniprot or BRENDA

14. pyruvate:carbon-dioxide ligase (ADP-forming), EC 6.4.1.1
   Adenosine 5-triphosphate + Pyruvate + Bicarbonate → Adenosine 5-diphosphate + Orthophosphate + Oxaloacetate + H+, proton  (chloroplast)
   Genes: Potri.010G183200 or Potri.008G074100
   Rhea 20844, 20845; KEGG R00344; MetaNetX MNXR102391
   Note: Evidence and GPR from Uniprot or BRENDA

15. 2-oxopropanal:NADP+ oxidoreductase, EC 1.2.1.49
   H2O, water + Nicotinamide adenine dinucleotide phosphate + Methylglyoxal → Nicotinamide adenine dinucleotide phosphate - reduced + Pyruvate + 2 H+, proton  (chloroplast)
   Genes: GRMZM2G060800_T02.CDS or GRMZM2G060800_T01.CDS
   KEGG R00205; MetaNetX MNXR95787
   Note: Evidence and GPR from Uniprot or BRENDA

16. (S)-malate:NAD+ oxidoreductase (decarboxylating), EC 1.1.1.38, 1.1.1.39
   Nicotinamide adenine dinucleotide + Malate → Nicotinamide adenine dinucleotide - reduced + CO2, carbon dioxide + Pyruvate  (chloroplast)
   Rhea 12653, 12654; KEGG R00214; MetaNetX MNXR101446
   Note: Imported from aragem model, gpr from Uniprot